One subsystem of D_piger (behzadk/ParaGEM), a genome-scale metabolic model of an organism or community that the file does not name: 9 reactions and 12 genes.
The model file names no subsystems; reactions are grouped by the subsystem or pathway that their identifiers have in BiGG, VMH, KEGG or MetaCyc, so a group may be only a fragment of its pathway.

1. Alanine racemase, EC 5.1.1.1
   L-Alanine <=> D-Alanine  (cytosol)
   Genes: EEB32203_1

2. L-alanine transaminase, EC 2.6.1.2
   2-Oxoglutarate + L-Alanine <=> L-Glutamate + Pyruvate  (cytosol)
   Genes: EEB33299_1 or EEB33698_1 or EEB34043_1

3. Aspartate transaminase, EC 2.6.1.1
   2-Oxoglutarate + L-Aspartate <=> L-Glutamate + Oxaloacetate  (cytosol)
   Genes: EEB32378_1 or EEB33349_1 or EEB33698_1 or EEB34533_1

4. E L-alanine-alpha-keto acid aminotransferase, EC 2.6.1.12
   L-Alanine + Oxaloacetate <=> L-Aspartate + Pyruvate  (cytosol)
   Genes: EEB34552_1

5. Asparagine synthase (glutamine-hydrolysing), EC 6.3.5.4
   L-Aspartate + ATP + L-Glutamine + H2O => AMP + L-Asparagine + L-Glutamate + H+ + Diphosphate  (cytosol)
   Genes: EEB32852_1

6. L-asparaginase, EC 3.5.1.38
   L-Asparagine + H2O => L-Aspartate + Ammonium  (cytosol)
   Genes: EEB34693_1

7. L-aspartate oxidase, EC 1.4.3.2
   L-Aspartate + H2O + O2 => Hydrogen peroxide + Ammonium + Oxaloacetate  (cytosol)
   Genes: EEB34556_1

8. L-aspartase, EC 4.3.1.1
   L-Aspartate => Fumarate + Ammonium  (cytosol)
   Genes: EEB33815_1

9. L-asparaginase, EC 3.5.1.38
   L-Asparagine + H2O => L-Aspartate + Ammonium  (periplasm)
   Genes: EEB34693_1

Genes: EEB32203_1, EEB33299_1, EEB33698_1, EEB34043_1, EEB34693_1, EEB32852_1, EEB34556_1, EEB33815_1, EEB32378_1, EEB33349_1, EEB34533_1, EEB34552_1

Subsystem: Alanine and Aspartate Metabolism